# Biosynthesis of amino acids - Vibrio cholerae O1 IEC224
KEGG pathway vci01230
Organism: Vibrio cholerae O1 IEC224 (Prokaryotes > Bacteria > other Gammaproteobacteria > Vibrio)
The steps and any description are KEGG's general ones. This genome's genes are matched to them by orthology.
Class: Pathway map

[Valine/isoleucine biosynthesis, pyruvate => valine / 2-oxobutanoate => isoleucine (module M00019, complete in this genome)]
1. Pyruvate => (S)-2-Acetolactate. (S)-2-Acetolactate + CO2 <=> 2 Pyruvate (R00226, EC 2.2.1.6). Catalysed by acetolactate synthase I/II/III large subunit: O3Y_00145, O3Y_07710, O3Y_11900; acetolactate synthase I/III small subunit: ilvH (O3Y_11895); acetolactate synthase II small subunit: ilvM (O3Y_00140).
2. (S)-2-Acetolactate <=> 3-Hydroxy-3-methyl-2-oxobutanoic acid (R05071, EC 1.1.1.86). Catalysed by ketol-acid reductoisomerase: O3Y_00725.
3. 3-Hydroxy-3-methyl-2-oxobutanoic acid => (R)-2,3-Dihydroxy-3-methylbutanoate. (R)-2,3-Dihydroxy-3-methylbutanoate + NADP+ <=> 3-Hydroxy-3-methyl-2-oxobutanoic acid + NADPH + H+ (R04440, EC 1.1.1.86). Catalysed by ketol-acid reductoisomerase: O3Y_00725.
Alternative to steps 2-3: (S)-2-Acetolactate => (R)-2,3-Dihydroxy-3-methylbutanoate. (R)-2,3-Dihydroxy-3-methylbutanoate + NADP+ <=> (S)-2-Acetolactate + NADPH + H+ (R04439, EC 1.1.1.86). Catalysed by ketol-acid reductoisomerase: O3Y_00725.
4. (R)-2,3-Dihydroxy-3-methylbutanoate => 3-Methyl-2-oxobutanoic acid. (R)-2,3-Dihydroxy-3-methylbutanoate <=> 3-Methyl-2-oxobutanoic acid + H2O (R04441, EC 4.2.1.9). Catalysed by dihydroxy-acid dehydratase: O3Y_00130.
5. 3-Methyl-2-oxobutanoic acid <=> L-Valine. L-Valine + 2-Oxoglutarate <=> 3-Methyl-2-oxobutanoic acid + L-Glutamate (R01214, EC 2.6.1.42). Catalysed by branched-chain amino acid aminotransferase: O3Y_00135.
6. New starting compound: 2-Oxobutanoate => (S)-2-Aceto-2-hydroxybutanoate. Pyruvate + 2-Oxobutanoate <=> (S)-2-Aceto-2-hydroxybutanoate + CO2 (R08648, EC 2.2.1.6). Catalysed by acetolactate synthase I/II/III large subunit: O3Y_00145, O3Y_07710, O3Y_11900; acetolactate synthase I/III small subunit: ilvH; acetolactate synthase II small subunit: ilvM.
7. (S)-2-Aceto-2-hydroxybutanoate <=> (R)-3-Hydroxy-3-methyl-2-oxopentanoate (R05069, EC 1.1.1.86). Catalysed by ketol-acid reductoisomerase: O3Y_00725.
8. (R)-3-Hydroxy-3-methyl-2-oxopentanoate => (R)-2,3-Dihydroxy-3-methylpentanoate. (R)-2,3-Dihydroxy-3-methylpentanoate + NADP+ <=> (R)-3-Hydroxy-3-methyl-2-oxopentanoate + NADPH + H+ (R05068, EC 1.1.1.86). Catalysed by ketol-acid reductoisomerase: O3Y_00725.
9. (R)-2,3-Dihydroxy-3-methylpentanoate => (S)-3-Methyl-2-oxopentanoic acid. (R)-2,3-Dihydroxy-3-methylpentanoate <=> (S)-3-Methyl-2-oxopentanoic acid + H2O (R05070, EC 4.2.1.9). Catalysed by dihydroxy-acid dehydratase: O3Y_00130.
10. (S)-3-Methyl-2-oxopentanoic acid <=> L-Isoleucine. L-Isoleucine + 2-Oxoglutarate <=> (S)-3-Methyl-2-oxopentanoic acid + L-Glutamate (R02199, EC 2.6.1.42). Catalysed by branched-chain amino acid aminotransferase: O3Y_00135.

[Lysine biosynthesis, succinyl-DAP pathway, aspartate => lysine (module M00016, complete in this genome)]
1. L-Aspartate => 4-Phospho-L-aspartate. ATP + L-Aspartate <=> ADP + 4-Phospho-L-aspartate (R00480, EC 2.7.2.4). Catalysed by aspartate kinase: O3Y_01800, O3Y_02580, O3Y_17368; bifunctional aspartokinase / homoserine dehydrogenase 1: thrA (O3Y_11325); bifunctional aspartokinase / homoserine dehydrogenase 2: metL (O3Y_12835).
2. 4-Phospho-L-aspartate => L-Aspartate 4-semialdehyde. L-Aspartate 4-semialdehyde + Orthophosphate + NADP+ <=> 4-Phospho-L-aspartate + NADPH + H+ (R02291, EC 1.2.1.11). Catalysed by aspartate-semialdehyde dehydrogenase: O3Y_09835, O3Y_10170.
3. L-Aspartate 4-semialdehyde => (2S,4S)-4-Hydroxy-2,3,4,5-tetrahydrodipicolinate. L-Aspartate 4-semialdehyde + Pyruvate <=> (2S,4S)-4-Hydroxy-2,3,4,5-tetrahydrodipicolinate + H2O (R10147, EC 4.3.3.7). Catalysed by 4-hydroxy-tetrahydrodipicolinate synthase: O3Y_10395.
4. (2S,4S)-4-Hydroxy-2,3,4,5-tetrahydrodipicolinate => 2,3,4,5-Tetrahydrodipicolinate. 2,3,4,5-Tetrahydrodipicolinate + NAD+ + H2O <=> (2S,4S)-4-Hydroxy-2,3,4,5-tetrahydrodipicolinate + NADH + H+ (R04198, EC 1.17.1.8). Catalysed by 4-hydroxy-tetrahydrodipicolinate reductase: O3Y_11460. Alternatively: 2,3,4,5-Tetrahydrodipicolinate + NADP+ + H2O <=> (2S,4S)-4-Hydroxy-2,3,4,5-tetrahydrodipicolinate + NADPH + H+ (R04199, EC 1.17.1.8). Catalysed by 4-hydroxy-tetrahydrodipicolinate reductase: O3Y_11460.
5. 2,3,4,5-Tetrahydrodipicolinate => N-Succinyl-2-L-amino-6-oxoheptanedioate. Succinyl-CoA + 2,3,4,5-Tetrahydrodipicolinate + H2O <=> CoA + N-Succinyl-2-L-amino-6-oxoheptanedioate (R04365, EC 2.3.1.117). Catalysed by 2,3,4,5-tetrahydropyridine-2,6-dicarboxylate N-succinyltransferase: O3Y_11165.
6. N-Succinyl-2-L-amino-6-oxoheptanedioate => N-Succinyl-LL-2,6-diaminoheptanedioate. N-Succinyl-LL-2,6-diaminoheptanedioate + 2-Oxoglutarate <=> N-Succinyl-2-L-amino-6-oxoheptanedioate + L-Glutamate (R04475, EC 2.6.1.17). Catalysed by acetylornithine/N-succinyldiaminopimelate aminotransferase: argD (O3Y_12535).
7. N-Succinyl-LL-2,6-diaminoheptanedioate => LL-2,6-Diaminoheptanedioate. N-Succinyl-LL-2,6-diaminoheptanedioate + H2O <=> Succinate + LL-2,6-Diaminoheptanedioate (R02734, EC 3.5.1.18). Catalysed by succinyl-diaminopimelate desuccinylase: O3Y_10375.
8. LL-2,6-Diaminoheptanedioate <=> meso-2,6-Diaminoheptanedioate (R02735, EC 5.1.1.7). Catalysed by diaminopimelate epimerase: dapF (O3Y_00565).
9. meso-2,6-Diaminoheptanedioate => L-Lysine. meso-2,6-Diaminoheptanedioate <=> L-Lysine + CO2 (R00451, EC 4.1.1.20). Catalysed by diaminopimelate decarboxylase: O3Y_00560.

[Methionine biosynthesis, aspartate => homoserine => methionine (module M00017, complete in this genome)]
1. L-Aspartate => 4-Phospho-L-aspartate. Reaction R00480 (O3Y_01800, O3Y_02580, O3Y_17368, thrA, metL), as in step 1 of module M00016.
2. 4-Phospho-L-aspartate => L-Aspartate 4-semialdehyde. Reaction R02291 (O3Y_09835, O3Y_10170), as in step 2 of module M00016.
3. L-Aspartate 4-semialdehyde => L-Homoserine. L-Homoserine + NAD+ <=> L-Aspartate 4-semialdehyde + NADH + H+ (R01773, EC 1.1.1.3). Catalysed by bifunctional aspartokinase / homoserine dehydrogenase 1: thrA; bifunctional aspartokinase / homoserine dehydrogenase 2: metL. Alternatively: L-Homoserine + NADP+ <=> L-Aspartate 4-semialdehyde + NADPH + H+ (R01775, EC 1.1.1.3). Catalysed by bifunctional aspartokinase / homoserine dehydrogenase 1: thrA; bifunctional aspartokinase / homoserine dehydrogenase 2: metL.
4. L-Homoserine => O-Succinyl-L-homoserine. Succinyl-CoA + L-Homoserine <=> CoA + O-Succinyl-L-homoserine (R01777, EC 2.3.1.46). Catalysed by homoserine O-succinyltransferase/O-acetyltransferase: O3Y_07820.
5. O-Succinyl-L-homoserine => L-Cystathionine. O-Succinyl-L-homoserine + L-Cysteine <=> L-Cystathionine + Succinate (R03260, EC 2.5.1.48). Catalysed by cystathionine gamma-synthase: O3Y_12830.
6. From the product of step 3: L-Homoserine => O-Phospho-L-homoserine. ATP + L-Homoserine <=> ADP + O-Phospho-L-homoserine (R01771, EC 2.7.1.39). Catalysed by homoserine kinase: O3Y_11320.
7. O-Phospho-L-homoserine => L-Cystathionine. Reaction R13363. No gene is listed for this step.
8. L-Cystathionine => L-Homocysteine. L-Cystathionine + H2O <=> L-Homocysteine + Ammonia + Pyruvate (R01286, EC 4.4.1.13). Catalysed by cysteine-S-conjugate beta-lyase: O3Y_08120.
9. L-Homocysteine => L-Methionine. 5-Methyltetrahydrofolate + L-Homocysteine <=> Tetrahydrofolate + L-Methionine (R00946, EC 2.1.1.13). Catalysed by 5-methyltetrahydrofolate--homocysteine methyltransferase: metH (O3Y_01795). Alternatively: 5-Methyltetrahydropteroyltri-L-glutamate + L-Homocysteine <=> Tetrahydropteroyltri-L-glutamate + L-Methionine (R04405, EC 2.1.1.14). Catalysed by 5-methyltetrahydropteroyltriglutamate--homocysteine methyltransferase: O3Y_08285.

[Histidine biosynthesis, PRPP => histidine (module M00026, complete in this genome)]
1. 5-Phospho-alpha-D-ribose 1-diphosphate => 1-(5-Phospho-D-ribosyl)-ATP. 1-(5-Phospho-D-ribosyl)-ATP + Diphosphate <=> ATP + 5-Phospho-alpha-D-ribose 1-diphosphate (R01071, EC 2.4.2.17). Catalysed by ATP phosphoribosyltransferase: hisG (O3Y_05275).
2. 1-(5-Phospho-D-ribosyl)-ATP => Phosphoribosyl-AMP. 1-(5-Phospho-D-ribosyl)-ATP + H2O <=> Phosphoribosyl-AMP + Diphosphate (R04035, EC 3.6.1.31). Catalysed by phosphoribosyl-AMP cyclohydrolase / phosphoribosyl-ATP pyrophosphohydrolase: O3Y_05310.
3. Phosphoribosyl-AMP => 5-(5-Phospho-D-ribosylaminoformimino)-1-(5-phosphoribosyl)-imidazole-4-carboxamide. Phosphoribosyl-AMP + H2O <=> 5-(5-Phospho-D-ribosylaminoformimino)-1-(5-phosphoribosyl)-imidazole-4-carboxamide (R04037, EC 3.5.4.19). Catalysed by phosphoribosyl-AMP cyclohydrolase / phosphoribosyl-ATP pyrophosphohydrolase: O3Y_05310.
4. 5-(5-Phospho-D-ribosylaminoformimino)-1-(5-phosphoribosyl)-imidazole-4-carboxamide <=> N-(5'-Phospho-D-1'-ribulosylformimino)-5-amino-1-(5''-phospho-D-ribosyl)-4-imidazolecarboxamide (R04640, EC 5.3.1.16). Catalysed by phosphoribosylformimino-5-aminoimidazole carboxamide ribotide isomerase: O3Y_05300.
5. N-(5'-Phospho-D-1'-ribulosylformimino)-5-amino-1-(5''-phospho-D-ribosyl)-4-imidazolecarboxamide => D-erythro-1-(Imidazol-4-yl)glycerol 3-phosphate. N-(5'-Phospho-D-1'-ribulosylformimino)-5-amino-1-(5''-phospho-D-ribosyl)-4-imidazolecarboxamide + L-Glutamine <=> D-erythro-1-(Imidazol-4-yl)glycerol 3-phosphate + 1-(5'-Phosphoribosyl)-5-amino-4-imidazolecarboxamide + L-Glutamate (R04558, EC 4.3.2.10). Catalysed by imidazole glycerol-phosphate synthase subunit HisF: O3Y_05305; imidazole glycerol-phosphate synthase subunit HisH: hisH (O3Y_05295).
6. D-erythro-1-(Imidazol-4-yl)glycerol 3-phosphate => 3-(Imidazol-4-yl)-2-oxopropyl phosphate. D-erythro-1-(Imidazol-4-yl)glycerol 3-phosphate <=> 3-(Imidazol-4-yl)-2-oxopropyl phosphate + H2O (R03457, EC 4.2.1.19). Catalysed by imidazoleglycerol-phosphate dehydratase / histidinol-phosphatase: O3Y_05290.
7. 3-(Imidazol-4-yl)-2-oxopropyl phosphate => L-Histidinol phosphate. L-Histidinol phosphate + 2-Oxoglutarate <=> 3-(Imidazol-4-yl)-2-oxopropyl phosphate + L-Glutamate (R03243, EC 2.6.1.9). Catalysed by histidinol-phosphate aminotransferase: O3Y_05285.
8. L-Histidinol phosphate => L-Histidinol. L-Histidinol phosphate + H2O <=> L-Histidinol + Orthophosphate (R03013, EC 3.1.3.15). Catalysed by imidazoleglycerol-phosphate dehydratase / histidinol-phosphatase: O3Y_05290.
9. L-Histidinol => L-Histidinal. L-Histidinol + NAD+ <=> L-Histidinal + NADH + H+ (R03012, EC 1.1.1.23). Catalysed by histidinol dehydrogenase: hisD (O3Y_05280).
10. L-Histidinal => L-Histidine. L-Histidinal + H2O + NAD+ <=> L-Histidine + NADH + H+ (R01163, EC 1.1.1.23). Catalysed by histidinol dehydrogenase: hisD.

[Shikimate pathway, phosphoenolpyruvate + erythrose-4P => chorismate (module M00022, complete in this genome)]
1. Phosphoenolpyruvate + D-Erythrose 4-phosphate => 2-Dehydro-3-deoxy-D-arabino-heptonate 7-phosphate. Phosphoenolpyruvate + D-Erythrose 4-phosphate + H2O <=> 2-Dehydro-3-deoxy-D-arabino-heptonate 7-phosphate + Orthophosphate (R01826, EC 2.5.1.54). Catalysed by 3-deoxy-7-phosphoheptulonate synthase: O3Y_03250, O3Y_07315, O3Y_18338.
2. 2-Dehydro-3-deoxy-D-arabino-heptonate 7-phosphate => 3-Dehydroquinate. 2-Dehydro-3-deoxy-D-arabino-heptonate 7-phosphate <=> 3-Dehydroquinate + Orthophosphate (R03083, EC 4.2.3.4). Catalysed by 3-dehydroquinate synthase: aroB (O3Y_12585).
3. 3-Dehydroquinate => 3-Dehydroshikimate. 3-Dehydroquinate <=> 3-Dehydroshikimate + H2O (R03084, EC 4.2.1.10). Catalysed by 3-dehydroquinate dehydratase II: O3Y_01380.
4. 3-Dehydroshikimate => Shikimate. Shikimate + NADP+ <=> 3-Dehydroshikimate + NADPH + H+ (R02413, EC 1.1.1.25). Catalysed by shikimate dehydrogenase: aroE (O3Y_00260).
5. Shikimate => Shikimate 3-phosphate. ATP + Shikimate <=> ADP + Shikimate 3-phosphate (R02412, EC 2.7.1.71). Catalysed by shikimate kinase: aroK (O3Y_12590).
6. Shikimate 3-phosphate => 5-O-(1-Carboxyvinyl)-3-phosphoshikimate. Phosphoenolpyruvate + Shikimate 3-phosphate <=> Orthophosphate + 5-O-(1-Carboxyvinyl)-3-phosphoshikimate (R03460, EC 2.5.1.19). Catalysed by 3-phosphoshikimate 1-carboxyvinyltransferase: O3Y_08410.
7. 5-O-(1-Carboxyvinyl)-3-phosphoshikimate => Chorismate. 5-O-(1-Carboxyvinyl)-3-phosphoshikimate <=> Chorismate + Orthophosphate (R01714, EC 4.2.3.5). Catalysed by chorismate synthase: O3Y_10210.

[Tryptophan biosynthesis, chorismate => tryptophan (module M00023, complete in this genome)]
1. Chorismate => Anthranilate. Chorismate + Ammonia <=> Anthranilate + Pyruvate + H2O (R00985, EC 4.1.3.27). Catalysed by anthranilate synthase component I: O3Y_05480; anthranilate synthase component II: O3Y_05475. Alternatively: Chorismate + L-Glutamine <=> Anthranilate + Pyruvate + L-Glutamate (R00986, EC 4.1.3.27). Catalysed by anthranilate synthase component I: O3Y_05480; anthranilate synthase component II: O3Y_05475.
2. Anthranilate => N-(5-Phospho-D-ribosyl)anthranilate. N-(5-Phospho-D-ribosyl)anthranilate + Diphosphate <=> Anthranilate + 5-Phospho-alpha-D-ribose 1-diphosphate (R01073, EC 2.4.2.18). Catalysed by anthranilate phosphoribosyltransferase: trpD (O3Y_05470).
3. N-(5-Phospho-D-ribosyl)anthranilate <=> 1-(2-Carboxyphenylamino)-1-deoxy-D-ribulose 5-phosphate (R03509, EC 5.3.1.24). Catalysed by indole-3-glycerol phosphate synthase / phosphoribosylanthranilate isomerase: O3Y_05465.
4. 1-(2-Carboxyphenylamino)-1-deoxy-D-ribulose 5-phosphate => Indoleglycerol phosphate. 1-(2-Carboxyphenylamino)-1-deoxy-D-ribulose 5-phosphate <=> Indoleglycerol phosphate + CO2 + H2O (R03508, EC 4.1.1.48). Catalysed by indole-3-glycerol phosphate synthase / phosphoribosylanthranilate isomerase: O3Y_05465.
5. Indoleglycerol phosphate => L-Tryptophan. L-Serine + Indoleglycerol phosphate <=> L-Tryptophan + D-Glyceraldehyde 3-phosphate + H2O (R02722, EC 4.2.1.20). Catalysed by tryptophan synthase alpha chain: trpA (O3Y_05455); tryptophan synthase beta chain: O3Y_05460.

[Glycolysis, core module involving three-carbon compounds (module M00002, complete in this genome)]
1. Glycerone phosphate <=> D-Glyceraldehyde 3-phosphate. D-Glyceraldehyde 3-phosphate <=> Glycerone phosphate (R01015, EC 5.3.1.1). Catalysed by triosephosphate isomerase (TIM): tpiA (O3Y_12770).
2. D-Glyceraldehyde 3-phosphate <=> 3-Phospho-D-glyceroyl phosphate. D-Glyceraldehyde 3-phosphate + Orthophosphate + NAD+ <=> 3-Phospho-D-glyceroyl phosphate + NADH + H+ (R01061, EC 1.2.1.12). Catalysed by glyceraldehyde 3-phosphate dehydrogenase (phosphorylating): O3Y_09655, O3Y_17448.
3. 3-Phospho-D-glyceroyl phosphate <=> 3-Phospho-D-glycerate. ATP + 3-Phospho-D-glycerate <=> ADP + 3-Phospho-D-glyceroyl phosphate (R01512, EC 2.7.2.3). Catalysed by phosphoglycerate kinase: pgk (O3Y_02225).
4. 3-Phospho-D-glycerate <=> 2-Phospho-D-glycerate. 2-Phospho-D-glycerate <=> 3-Phospho-D-glycerate (R01518, EC 5.4.2.12). Catalysed by 2,3-bisphosphoglycerate-independent phosphoglycerate mutase: O3Y_01550.
5. 2-Phospho-D-glycerate <=> Phosphoenolpyruvate. 2-Phospho-D-glycerate <=> Phosphoenolpyruvate + H2O (R00658, EC 4.2.1.11). Catalysed by enolase 1/2/3: eno (O3Y_11730).
6. Phosphoenolpyruvate => Pyruvate. ATP + Pyruvate <=> ADP + Phosphoenolpyruvate (R00200, EC 2.7.1.40). Catalysed by pyruvate kinase: O3Y_02260, O3Y_09695, O3Y_16843.

[Ornithine biosynthesis, glutamate => ornithine (module M00028, complete in this genome)]
1. L-Glutamate => N-Acetyl-L-glutamate. Acetyl-CoA + L-Glutamate <=> CoA + N-Acetyl-L-glutamate (R00259, EC 2.3.1.1). Catalysed by amino-acid N-acetyltransferase: O3Y_11125; N-acetylglutamate synthase: O3Y_15743.
2. N-Acetyl-L-glutamate => N-Acetyl-L-glutamate 5-phosphate. ATP + N-Acetyl-L-glutamate <=> ADP + N-Acetyl-L-glutamate 5-phosphate (R02649, EC 2.7.2.8). Catalysed by acetylglutamate kinase: O3Y_12655.
3. N-Acetyl-L-glutamate 5-phosphate => N-Acetyl-L-glutamate 5-semialdehyde. N-Acetyl-L-glutamate 5-semialdehyde + Orthophosphate + NADP+ <=> N-Acetyl-L-glutamate 5-phosphate + NADPH + H+ (R03443, EC 1.2.1.38). Catalysed by N-acetyl-gamma-glutamyl-phosphate reductase: argC (O3Y_12660).
4. N-Acetyl-L-glutamate 5-semialdehyde => N-Acetylornithine. N-Acetylornithine + 2-Oxoglutarate <=> N-Acetyl-L-glutamate 5-semialdehyde + L-Glutamate (R02283, EC 2.6.1.11). Catalysed by acetylornithine/N-succinyldiaminopimelate aminotransferase: argD.
5. N-Acetylornithine => L-Ornithine. N-Acetylornithine + H2O <=> Acetate + L-Ornithine (R00669, EC 3.5.1.16). Catalysed by acetylornithine deacetylase: O3Y_12665.

[Pentose phosphate pathway, non-oxidative phase, fructose-6P => ribose-5P (module M00007, complete in this genome)]
1. D-Fructose 6-phosphate + D-Glyceraldehyde 3-phosphate <=> D-Erythrose 4-phosphate + D-Xylulose 5-phosphate (R01067, EC 2.2.1.1). Catalysed by transketolase: O3Y_02205, O3Y_16458.
2. D-Erythrose 4-phosphate + D-Fructose 6-phosphate <=> Sedoheptulose 7-phosphate + D-Glyceraldehyde 3-phosphate. Sedoheptulose 7-phosphate + D-Glyceraldehyde 3-phosphate <=> D-Erythrose 4-phosphate + D-Fructose 6-phosphate (R08575, EC 2.2.1.2). Catalysed by transaldolase: O3Y_16453.
3. Sedoheptulose 7-phosphate + D-Glyceraldehyde 3-phosphate <=> D-Ribose 5-phosphate + D-Xylulose 5-phosphate (R01641, EC 2.2.1.1). Catalysed by transketolase: O3Y_02205, O3Y_16458.
4. D-Xylulose 5-phosphate <=> D-Ribulose 5-phosphate. D-Ribulose 5-phosphate <=> D-Xylulose 5-phosphate (R01529, EC 5.1.3.1). Catalysed by ribulose-phosphate 3-epimerase: O3Y_12570.
5. D-Ribulose 5-phosphate <=> D-Ribose 5-phosphate. D-Ribose 5-phosphate <=> D-Ribulose 5-phosphate (R01056, EC 5.3.1.6). Catalysed by ribose 5-phosphate isomerase A: O3Y_11885.

[Serine biosynthesis, glycerate-3P => serine (module M00020, complete in this genome)]
1. 3-Phospho-D-glycerate <=> 3-Phosphonooxypyruvate. 3-Phospho-D-glycerate + NAD+ <=> 3-Phosphonooxypyruvate + NADH + H+ (R01513, EC 1.1.1.95). Catalysed by D-3-phosphoglycerate dehydrogenase / 2-oxoglutarate reductase: O3Y_11890, O3Y_16483.
2. 3-Phosphonooxypyruvate <=> O-Phospho-L-serine. O-Phospho-L-serine + 2-Oxoglutarate <=> 3-Phosphonooxypyruvate + L-Glutamate (R04173, EC 2.6.1.52). Catalysed by phosphoserine aminotransferase: O3Y_05405.
3. O-Phospho-L-serine => L-Serine. O-Phospho-L-serine + H2O <=> L-Serine + Orthophosphate (R00582, EC 3.1.3.3). Catalysed by phosphoserine phosphatase: serB (O3Y_11240).

[Phenylalanine biosynthesis, chorismate => phenylpyruvate => phenylalanine (module M00024, complete in this genome)]
1. Chorismate <=> Prephenate (R01715, EC 5.4.99.5). Catalysed by chorismate mutase / prephenate dehydratase: O3Y_03295; chorismate mutase / prephenate dehydrogenase: tyrA (O3Y_03255).
2. Prephenate => Phenylpyruvate. Prephenate <=> Phenylpyruvate + H2O + CO2 (R01373, EC 4.2.1.51). Catalysed by chorismate mutase / prephenate dehydratase: O3Y_03295.
3. Phenylpyruvate => L-Phenylalanine. L-Phenylalanine + 2-Oxoglutarate <=> Phenylpyruvate + L-Glutamate (R00694, EC 2.6.1.1, 2.6.1.57, 2.6.1.9). Catalysed by aspartate aminotransferase: O3Y_15948; histidinol-phosphate aminotransferase: O3Y_05285; aromatic-amino-acid transaminase: O3Y_06015.

[Tyrosine biosynthesis, chorismate => HPP => tyrosine (module M00025, complete in this genome)]
1. Chorismate => Prephenate. Reaction R01715 (O3Y_03295, tyrA), as in step 1 of module M00024.
2. Prephenate => 3-(4-Hydroxyphenyl)pyruvate. Prephenate + NAD+ <=> 3-(4-Hydroxyphenyl)pyruvate + CO2 + NADH + H+ (R01728, EC 1.3.1.12). Catalysed by chorismate mutase / prephenate dehydrogenase: tyrA.
3. 3-(4-Hydroxyphenyl)pyruvate => L-Tyrosine. L-Tyrosine + 2-Oxoglutarate <=> 3-(4-Hydroxyphenyl)pyruvate + L-Glutamate (R00734, EC 2.6.1.1, 2.6.1.57, 2.6.1.9). Catalysed by aspartate aminotransferase: O3Y_15948; histidinol-phosphate aminotransferase: O3Y_05285; aromatic-amino-acid transaminase: O3Y_06015.

[Citrate cycle, first carbon oxidation, oxaloacetate => 2-oxoglutarate (module M00010, complete in this genome)]
1. Oxaloacetate + Acetyl-CoA => Citrate. Citrate + CoA <=> Acetyl-CoA + H2O + Oxaloacetate (R00351, EC 2.3.3.1, 2.3.3.5). Catalysed by citrate synthase: gltA (O3Y_10105); 2-methylcitrate synthase: O3Y_06220.
2. Citrate => Isocitrate. Citrate <=> cis-Aconitate + H2O (R01325, EC 4.2.1.3). Catalysed by aconitate hydratase 2 / 2-methylisocitrate dehydratase: O3Y_02810. Then: Isocitrate <=> cis-Aconitate + H2O (R01900, EC 4.2.1.3). Catalysed by aconitate hydratase 2 / 2-methylisocitrate dehydratase: O3Y_02810. Alternatively: Citrate <=> Isocitrate (R01324, EC 4.2.1.3). Catalysed by aconitate hydratase 2 / 2-methylisocitrate dehydratase: O3Y_02810.
3. Isocitrate => 2-Oxoglutarate. Isocitrate + NADP+ <=> Oxalosuccinate + NADPH + H+ (R01899, EC 1.1.1.42). Catalysed by isocitrate dehydrogenase: O3Y_05320. Then: Oxalosuccinate <=> 2-Oxoglutarate + CO2 (R00268, EC 1.1.1.42). Catalysed by isocitrate dehydrogenase: O3Y_05320. Alternatively: Isocitrate + NADP+ <=> 2-Oxoglutarate + CO2 + NADPH + H+ (R00267, EC 1.1.1.42). Catalysed by isocitrate dehydrogenase: O3Y_05320.

[Proline biosynthesis, glutamate => proline (module M00015, complete in this genome)]
1. L-Glutamate => L-Glutamyl 5-phosphate. ATP + L-Glutamate <=> ADP + L-Glutamyl 5-phosphate (R00239, EC 2.7.2.11). Catalysed by glutamate 5-kinase: O3Y_10940.
2. L-Glutamyl 5-phosphate => L-Glutamate 5-semialdehyde. L-Glutamate 5-semialdehyde + Orthophosphate + NADP+ <=> L-Glutamyl 5-phosphate + NADPH + H+ (R03313, EC 1.2.1.41). Catalysed by glutamate-5-semialdehyde dehydrogenase: proA (O3Y_10935).
3. L-Glutamate 5-semialdehyde => (S)-1-Pyrroline-5-carboxylate. L-Glutamate 5-semialdehyde <=> (S)-1-Pyrroline-5-carboxylate + H2O (R03314). Non-enzymatic.
4. (S)-1-Pyrroline-5-carboxylate => L-Proline. L-Proline + NADP+ <=> (S)-1-Pyrroline-5-carboxylate + NADPH + H+ (R01251, EC 1.5.1.2). Catalysed by pyrroline-5-carboxylate reductase: O3Y_02135.

[Arginine biosynthesis, ornithine => arginine (module M00844, complete in this genome)]
1. Carbamoyl phosphate + L-Ornithine => L-Citrulline. Carbamoyl phosphate + L-Ornithine <=> Orthophosphate + L-Citrulline (R01398, EC 2.1.3.3). Catalysed by ornithine carbamoyltransferase: O3Y_12015.
2. L-Citrulline + L-Aspartate => N-(L-Arginino)succinate. ATP + L-Citrulline + L-Aspartate <=> AMP + Diphosphate + N-(L-Arginino)succinate (R01954, EC 6.3.4.5). Catalysed by argininosuccinate synthase: O3Y_12650.
3. N-(L-Arginino)succinate => L-Arginine + Fumarate. N-(L-Arginino)succinate <=> Fumarate + L-Arginine (R01086, EC 4.3.2.1). Catalysed by argininosuccinate lyase: O3Y_12645.

[Cysteine biosynthesis, serine => cysteine (module M00021, complete in this genome)]
1. L-Serine => O-Acetyl-L-serine. L-Serine + Acetyl-CoA <=> O-Acetyl-L-serine + CoA (R00586, EC 2.3.1.30). Catalysed by serine O-acetyltransferase: O3Y_04270, O3Y_04290, cysE (O3Y_12680).
2. O-Acetyl-L-serine + Hydrogen sulfide => L-Cysteine. O-Acetyl-L-serine + Hydrogen sulfide <=> L-Cysteine + Acetate (R00897, EC 2.5.1.47). Catalysed by cysteine synthase: O3Y_04495, O3Y_04930.

[Isoleucine biosynthesis, pyruvate => 2-oxobutanoate (module M00535, partly present)]
1. Pyruvate => (R)-2-Methylmalate. Reaction R07399. No gene is listed for this step.
2. (R)-2-Methylmalate => 2-Methylmaleate. (R)-2-Methylmalate <=> 2-Methylmaleate + H2O (R03896, EC 4.2.1.35). Catalysed by 3-isopropylmalate/(R)-2-methylmalate dehydratase large subunit: O3Y_11940; 3-isopropylmalate/(R)-2-methylmalate dehydratase small subunit: leuD (O3Y_11945).
3. 2-Methylmaleate => D-erythro-3-Methylmalate. 2-Methylmaleate + H2O <=> D-erythro-3-Methylmalate (R03898, EC 4.2.1.35). Catalysed by 3-isopropylmalate/(R)-2-methylmalate dehydratase large subunit: O3Y_11940; 3-isopropylmalate/(R)-2-methylmalate dehydratase small subunit: leuD.
4. D-erythro-3-Methylmalate => 2-Oxobutanoate. 2-Oxobutanoate + CO2 + NADH + H+ <=> D-erythro-3-Methylmalate + NAD+ (R00994, EC 1.1.1.85). Catalysed by 3-isopropylmalate dehydrogenase: O3Y_11935.

[Cysteine biosynthesis, methionine => cysteine (module M00609, partly present)]
1. L-Methionine => S-Adenosyl-L-methionine. Orthophosphate + Diphosphate + S-Adenosyl-L-methionine <=> ATP + L-Methionine + H2O (R00177, EC 2.5.1.6). Catalysed by S-adenosylmethionine synthetase: O3Y_02195.
2. S-Adenosyl-L-methionine => S-Adenosyl-L-homocysteine. Reaction R10404. No gene is listed for this step.
3. S-Adenosyl-L-homocysteine => S-Ribosyl-L-homocysteine. S-Adenosyl-L-homocysteine + H2O <=> S-Ribosyl-L-homocysteine + Adenine (R00194, EC 3.2.2.9). Catalysed by adenosylhomocysteine nucleosidase: O3Y_11390.
4. S-Ribosyl-L-homocysteine => L-Homocysteine. S-Ribosyl-L-homocysteine <=> (S)-4,5-Dihydroxypentane-2,3-dione + L-Homocysteine (R01291, EC 4.4.1.21). Catalysed by S-ribosylhomocysteine lyase: O3Y_02625.
5. L-Homocysteine => L-Cystathionine. Reaction R10305. No gene is listed for this step.
6. L-Cystathionine => L-Cysteine. Reaction R01001. No gene is listed for this step.

[Formaldehyde assimilation, ribulose monophosphate pathway (module M00345, partly present)]
1. D-Ribulose 5-phosphate + Formaldehyde <=> D-arabino-Hex-3-ulose 6-phosphate. Reaction R05338. No gene is listed for this step.
2. D-arabino-Hex-3-ulose 6-phosphate <=> D-Fructose 6-phosphate. Reaction R05339. No gene is listed for this step.
3. D-Fructose 6-phosphate <=> D-Fructose 1,6-bisphosphate. ATP + D-Fructose 6-phosphate <=> ADP + D-Fructose 1,6-bisphosphate (R00756, EC 2.7.1.11). Catalysed by 6-phosphofructokinase 1: O3Y_12860.
4. D-Fructose 1,6-bisphosphate <=> D-Glyceraldehyde 3-phosphate. D-Fructose 1,6-bisphosphate <=> Glycerone phosphate + D-Glyceraldehyde 3-phosphate (R01068, EC 4.1.2.13). Catalysed by fructose-bisphosphate aldolase, class II: O3Y_02230.

[Further reactions]
N-Acetyl-L-citrulline => L-Citrulline. N-Acetyl-L-citrulline + H2O <=> Acetate + L-Citrulline (R09107, EC 3.5.1.16). Catalysed by acetylornithine deacetylase: O3Y_12665.
L-Threonine => 2-Oxobutanoate. L-Threonine <=> 2-Oxobutanoate + Ammonia (R00996, EC 4.3.1.19). Catalysed by threonine dehydratase: O3Y_00125.
O-Phospho-L-homoserine => L-Threonine. O-Phospho-L-homoserine + H2O <=> L-Threonine + Orthophosphate (R01466, EC 4.2.3.1). Catalysed by threonine synthase: O3Y_11315.
Prephenate => L-Arogenate. Oxaloacetate + L-Arogenate <=> L-Aspartate + Prephenate (R01731, EC 2.6.1.57). Catalysed by aromatic-amino-acid transaminase: O3Y_06015.
L-Arogenate => L-Phenylalanine. L-Arogenate <=> L-Phenylalanine + H2O + CO2 (R00691, EC 4.2.1.51). Catalysed by chorismate mutase / prephenate dehydratase: O3Y_03295.
D-Ribose 5-phosphate => 5-Phospho-alpha-D-ribose 1-diphosphate. ATP + D-Ribose 5-phosphate <=> AMP + 5-Phospho-alpha-D-ribose 1-diphosphate (R01049, EC 2.7.6.1). Catalysed by ribose-phosphate pyrophosphokinase: O3Y_10505.
L-Aspartate 4-semialdehyde => L-2,4-Diaminobutanoate. L-Glutamate + L-Aspartate 4-semialdehyde <=> 2-Oxoglutarate + L-2,4-Diaminobutanoate (R06977, EC 2.6.1.76). Catalysed by diaminobutyrate-2-oxoglutarate transaminase: O3Y_07895, O3Y_17378.
3-Methyl-2-oxobutanoic acid => alpha-Isopropylmalate. alpha-Isopropylmalate + CoA <=> Acetyl-CoA + 3-Methyl-2-oxobutanoic acid + H2O (R01213, EC 2.3.3.13). Catalysed by 2-isopropylmalate synthase: O3Y_11930.
alpha-Isopropylmalate => (2R,3S)-3-Isopropylmalate. (2R,3S)-3-Isopropylmalate <=> alpha-Isopropylmalate (R10170, EC 4.2.1.33). Catalysed by 3-isopropylmalate/(R)-2-methylmalate dehydratase large subunit: O3Y_11940; 3-isopropylmalate/(R)-2-methylmalate dehydratase small subunit: leuD.
(2R,3S)-3-Isopropylmalate => 4-Methyl-2-oxopentanoate. (2R,3S)-3-Isopropylmalate + NAD+ <=> 4-Methyl-2-oxopentanoate + CO2 + NADH + H+ (R10052, EC 1.1.1.85). Catalysed by 3-isopropylmalate dehydrogenase: O3Y_11935.
L-Aspartate <=> Oxaloacetate. L-Aspartate + 2-Oxoglutarate <=> Oxaloacetate + L-Glutamate (R00355, EC 2.6.1.1). Catalysed by aspartate aminotransferase: O3Y_15948.
L-Aspartate => L-Asparagine. ATP + L-Aspartate + L-Glutamine + H2O <=> AMP + Diphosphate + L-Asparagine + L-Glutamate (R00578, EC 6.3.5.4). Catalysed by asparagine synthase (glutamine-hydrolysing): asnB (O3Y_04600).
L-Glutamate => L-Glutamine. ATP + L-Glutamate + Ammonia <=> ADP + Orthophosphate + L-Glutamine (R00253, EC 6.3.1.2). Catalysed by glutamine synthetase: glnA (O3Y_13135).
L-Glutamine => L-Glutamate. 2 L-Glutamate + NADP+ <=> L-Glutamine + 2-Oxoglutarate + NADPH + H+ (R00114, EC 1.4.1.13). Catalysed by glutamate synthase (NADPH) large chain: O3Y_11365, gltB (O3Y_11375); glutamate synthase (NADPH) small chain: gltD (O3Y_11370), gltD (O3Y_11380).
L-Threonine <=> Glycine. L-Threonine <=> Glycine + Acetaldehyde (R00751, EC 4.1.2.48). Catalysed by threonine aldolase: O3Y_17108.
Glycine <=> L-Serine. 5,10-Methylenetetrahydrofolate + Glycine + H2O <=> Tetrahydrofolate + L-Serine (R00945, EC 2.1.2.1). Catalysed by glycine hydroxymethyltransferase: glyA (O3Y_04375), O3Y_14758.
L-Serine => Pyruvate. L-Serine <=> Pyruvate + Ammonia (R00220, EC 4.3.1.17, 4.3.1.19). Catalysed by L-serine dehydratase: O3Y_06050, O3Y_16658; threonine dehydratase: O3Y_00125.
2-Oxoglutarate <=> L-Glutamate. L-Alanine + 2-Oxoglutarate <=> Pyruvate + L-Glutamate (R00258, EC 2.6.1.2). Catalysed by alanine-synthesizing transaminase: O3Y_09550.
(S)-1-Pyrroline-5-carboxylate => L-Proline. L-Proline + NAD+ <=> (S)-1-Pyrroline-5-carboxylate + NADH + H+ (R01248, EC 1.5.1.2). Catalysed by pyrroline-5-carboxylate reductase: O3Y_02135.
O-Phospho-L-serine => L-Cysteine. O-Phospho-L-serine + Hydrogen sulfide <=> L-Cysteine + Orthophosphate (R07274, EC 2.5.1.47). Catalysed by cysteine synthase: O3Y_04495, O3Y_04930.
L-Phenylalanine => L-Tyrosine. Tetrahydrobiopterin + L-Phenylalanine + Oxygen <=> Dihydrobiopterin + L-Tyrosine + H2O (R01795, EC 1.14.16.1). Catalysed by phenylalanine-4-hydroxylase: phhA (O3Y_17393).
O-Acetyl-L-serine => S-Sulfo-L-cysteine. O-Acetyl-L-serine + Thiosulfate <=> S-Sulfo-L-cysteine + Acetate (R03132, EC 2.5.1.144). Catalysed by S-sulfo-L-cysteine synthase (O-acetyl-L-serine-dependent): cysM (O3Y_02535).
L-Histidinol => L-Histidine. L-Histidinol + 2 NAD+ + H2O <=> L-Histidine + 2 NADH + 2 H+ (R01158, EC 1.1.1.23). Catalysed by histidinol dehydrogenase: hisD.
L-Leucine <=> 4-Methyl-2-oxopentanoate. L-Leucine + 2-Oxoglutarate <=> 4-Methyl-2-oxopentanoate + L-Glutamate (R01090, EC 2.6.1.42). Catalysed by branched-chain amino acid aminotransferase: O3Y_00135.

[Modules complete in this genome]
Valine/isoleucine biosynthesis, pyruvate => valine / 2-oxobutanoate => isoleucine (M00019)
Serine biosynthesis, glycerate-3P => serine (M00020)
Cysteine biosynthesis, serine => cysteine (M00021)
Shikimate pathway, phosphoenolpyruvate + erythrose-4P => chorismate (M00022)
Tryptophan biosynthesis, chorismate => tryptophan (M00023)
Phenylalanine biosynthesis, chorismate => phenylpyruvate => phenylalanine (M00024)
Tyrosine biosynthesis, chorismate => HPP => tyrosine (M00025)
Histidine biosynthesis, PRPP => histidine (M00026)
Ornithine biosynthesis, glutamate => ornithine (M00028)
Ectoine biosynthesis, aspartate => ectoine (M00033)
Citrate cycle, first carbon oxidation, oxaloacetate => 2-oxoglutarate (M00010)
Glycolysis, core module involving three-carbon compounds (M00002)
PRPP biosynthesis, ribose-5P => PRPP (M00005)
Pentose phosphate pathway, non-oxidative phase, fructose-6P => ribose-5P (M00007)
Proline biosynthesis, glutamate => proline (M00015)
Lysine biosynthesis, succinyl-DAP pathway, aspartate => lysine (M00016)
Methionine biosynthesis, aspartate => homoserine => methionine (M00017)
Threonine biosynthesis, aspartate => homoserine => threonine (M00018)
Isoleucine biosynthesis, threonine => 2-oxobutanoate => isoleucine (M00570)
Leucine biosynthesis, 2-oxoisovalerate => 2-oxoisocaproate (M00432)
Arginine biosynthesis, ornithine => arginine (M00844)
